Starch and sucrose metabolism - Bacillus velezensis JS25R
KEGG pathway bmp00500
Organism: Bacillus velezensis JS25R (Prokaryotes > Bacteria > Bacilli > Bacillus)
The steps and any description are KEGG's general ones. This genome's genes are matched to them by orthology.
Class: Metabolism > Carbohydrate metabolism

Reactions
D-Glucose 1-phosphate => UDP-glucose. UTP + D-Glucose 1-phosphate <=> Diphosphate + UDP-glucose (R00289, EC 2.7.7.9). Catalysed by UTP--glucose-1-phosphate uridylyltransferase: gtaB_1 (NG74_01907), gtaB_2 (NG74_03458).
D-Glucose 1-phosphate <=> D-Glucose 6-phosphate (R08639, EC 5.4.2.2). Catalysed by phosphoglucomutase: pgcA (NG74_00964).
D-Glucose 1-phosphate => CDP-glucose. CTP + D-Glucose 1-phosphate <=> Diphosphate + CDP-glucose (R00956, EC 2.7.7.33). Catalysed by glucose-1-phosphate cytidylyltransferase: rfbF (NG74_00741).
D-Glucose => D-Glucose 6-phosphate. ATP + D-Glucose <=> ADP + D-Glucose 6-phosphate (R00299, EC 2.7.1.2). Catalysed by glucokinase: glcK (NG74_02424).
beta-D-Glucose 1-phosphate <=> D-Glucose 6-phosphate (R11310, EC 5.4.2.6). Catalysed by beta-phosphoglucomutase: yvdM (NG74_03346).
D-Glucose 6-phosphate <=> D-Fructose 6-phosphate (R00771, EC 5.3.1.9). Catalysed by glucose-6-phosphate isomerase: pgi (NG74_02990).
alpha,alpha'-Trehalose 6-phosphate => D-Glucose + D-Glucose 6-phosphate. H2O + alpha,alpha'-Trehalose 6-phosphate <=> D-Glucose + D-Glucose 6-phosphate (R00837, EC 3.2.1.122, 3.2.1.93). Catalysed by trehalose-6-phosphate hydrolase: treA (NG74_00791); maltose-6'-phosphate glucosidase: glvA (NG74_00833).
alpha,alpha-Trehalose => alpha,alpha'-Trehalose 6-phosphate. alpha,alpha-Trehalose + Protein N(pi)-phospho-L-histidine <=> alpha,alpha'-Trehalose 6-phosphate + Protein histidine (R02780, EC 2.7.1.201). Catalysed by sugar PTS system EIIA component: crr (NG74_02136); trehalose PTS system EIIBC or EIIBCA component: treB (NG74_00790).
Cellobiose => 6-Phospho-beta-D-glucosyl-(1,4)-D-glucose. Protein N(pi)-phospho-L-histidine + Cellobiose <=> Protein histidine + 6-Phospho-beta-D-glucosyl-(1,4)-D-glucose (R11172, EC 2.7.1.205). Catalysed by cellobiose PTS system EIIA component: licA (NG74_03751), gmuA (NG74_03763); cellobiose PTS system EIIB component: licB (NG74_03753), gmuB (NG74_03762); cellobiose PTS system EIIC component: licC_1 (NG74_03736), licC_2 (NG74_03752), gmuC (NG74_03764).
6-Phospho-beta-D-glucosyl-(1,4)-D-glucose => D-Glucose 6-phosphate + D-Glucose. 6-Phospho-beta-D-glucosyl-(1,4)-D-glucose + H2O <=> D-Glucose + D-Glucose 6-phosphate (R00839, EC 3.2.1.86). Catalysed by 6-phospho-beta-glucosidase: licH (NG74_03750); 6-phospho-beta-glucosidase: bglC (NG74_00341), bglA (NG74_02016), gmuD (NG74_03765).
Cellulose => Cellodextrin. Cellulose + H2O <=> Cellulose + Cellodextrin (R11307, EC 3.2.1.4). Catalysed by endoglucanase: eglS (NG74_01886).
Cellodextrin <=> Cellobiose (R11308, EC 3.2.1.4). Catalysed by endoglucanase: eglS.
Starch <=> Dextrin + Maltose (R02112, EC 3.2.1.1, 3.2.1.133). Catalysed by alpha-amylase: amyE (NG74_00308); cyclomaltodextrinase / maltogenic alpha-amylase / neopullulanase: bbmA (NG74_03353).
Maltose => D-Glucose. Maltose + H2O <=> 2 D-Glucose (R00028, EC 3.2.1.20). Catalysed by alpha-glucosidase: malL_1 (NG74_02982).
Maltose => D-Glucose + beta-D-Glucose 1-phosphate. Maltose + Orthophosphate <=> D-Glucose + beta-D-Glucose 1-phosphate (R01555, EC 2.4.1.8). Catalysed by maltose phosphorylase: malP_2 (NG74_03348).
Maltose => Maltose 6'-phosphate. Protein N(pi)-phospho-L-histidine + Maltose <=> Protein histidine + Maltose 6'-phosphate (R04111, EC 2.7.1.208). Catalysed by alpha-glucoside PTS system EIICB component: malP_1 (NG74_00835); sugar PTS system EIIA component: crr.
Maltose 6'-phosphate => D-Glucose + D-Glucose 6-phosphate. H2O + Maltose 6'-phosphate <=> D-Glucose + D-Glucose 6-phosphate (R00838, EC 3.2.1.122). Catalysed by maltose-6'-phosphate glucosidase: glvA.
Dextrin => D-Glucose. Dextrin + H2O <=> D-Glucose + Dextrin (R01791, EC 3.2.1.10). Catalysed by oligo-1,6-glucosidase: ycdG (NG74_00290), malL_2 (NG74_03347).
Cyclomaltodextrin => Maltodextrin. Cyclomaltodextrin + H2O <=> Maltodextrin (R03122, EC 3.2.1.54). Catalysed by cyclomaltodextrinase / maltogenic alpha-amylase / neopullulanase: bbmA.
Maltodextrin => Maltose. Maltodextrin + H2O <=> Maltose (R11262, EC 3.2.1.1, 3.2.1.133). Catalysed by alpha-amylase: amyE; cyclomaltodextrinase / maltogenic alpha-amylase / neopullulanase: bbmA.
Sucrose => D-Glucose + D-Fructose. Sucrose + H2O <=> D-Fructose + D-Glucose (R00801, EC 3.2.1.10, 3.2.1.20, 3.2.1.26). Catalysed by oligo-1,6-glucosidase: ycdG, malL_2; alpha-glucosidase: malL_1; beta-fructofuranosidase: sacA (NG74_03342), scrB (NG74_03702).
D-Fructose => D-Fructose 6-phosphate. ATP + D-Fructose <=> ADP + D-Fructose 6-phosphate (R00760, EC 2.7.1.4). Catalysed by fructokinase: iolC_1 (NG74_00636), gmuE (NG74_03766).
Sucrose => Sucrose 6-phosphate. Sucrose + Protein N(pi)-phospho-L-histidine <=> Sucrose 6-phosphate + Protein histidine (R00811, EC 2.7.1.211). Catalysed by sucrose PTS system EIIBCA or EIIBC component: NG74_00203, sacX (NG74_03703).
Sucrose 6-phosphate => D-Fructose + D-Glucose 6-phosphate. Sucrose 6-phosphate + H2O <=> D-Fructose + D-Glucose 6-phosphate (R03921, EC 3.2.1.26). Catalysed by beta-fructofuranosidase: sacA, scrB.
Isomaltose => D-Glucose. Isomaltose + H2O <=> alpha-D-Glucose + D-Glucose (R01718, EC 3.2.1.10). Catalysed by oligo-1,6-glucosidase: ycdG, malL_2.
Sucrose => Levan + D-Glucose. D-Glucose + Levan <=> Sucrose + Levan (R05140, EC 2.4.1.10). Catalysed by levansucrase: sacB (NG74_03943).
Levan <=> Levanbiose (R11311, EC 3.2.1.65). Catalysed by levanase: levB (NG74_03944).
